Tryptophan metabolism in Staphylococcus aureus M0602
Subsystem of AGORA2 Staphylococcus aureus M0602, a genome-scale metabolic model of Staphylococcus aureus M0602, version 2.01. It holds 9 reactions and 14 genes.

reaction | equation | compartment | EC | gene rule | PMID
ACACT1r: Acetyl Coenzyme A C-Acetyltransferase | 2 Acetyl-CoA <-> Acetoacetyl-CoA + Coenzyme A | cytosol | 2.3.1.9 | (U31_RS04530 or U31_RS16540 or U31_RS17130) or (U31_RS04530 or U31_RS17130) | -
ANS: anthranilate synthase | chorismate + L-glutamine -> anthranilate + L-glutamate + proton + Pyruvate | cytosol | 4.1.3.27 | 1158689.3.891_1.peg or 1158689.3.892_2.peg | -
ANPRT: anthranilate phosphoribosyltransferase | anthranilate + 5-Phospho-alpha-D-ribose 1-diphosphate -> Diphosphate + N-(5-Phospho-D-ribosyl)anthranilate | cytosol | 2.4.2.18 | 1158689.3.893_5.peg | -
PRAI: phosphoribosylanthranilate isomerase | N-(5-Phospho-D-ribosyl)anthranilate <-> 1-(2-Carboxyphenylamino)-1-deoxy-D-ribulose 5-phosphate | cytosol | 5.3.1.24 | 1158689.3.895_6.peg | -
IGPS: indole-3-glycerol-phosphate synthase | 1-(2-Carboxyphenylamino)-1-deoxy-D-ribulose 5-phosphate + proton -> C-(3-Indolyl)-glycerol 3-phosphate + Carbon dioxide + Water | cytosol | 4.1.1.48 | 1158689.3.894_9.peg | -
TRPS1: tryptophan synthase (indoleglycerol phosphate) | C-(3-Indolyl)-glycerol 3-phosphate + L-serine -> Glyceraldehyde 3-phosphate + Water + L-tryptophan | cytosol | 4.2.1.20 | 1158689.3.896_11.peg or 1158689.3.897_10.peg | -
TRPS3r: (1S,2R)-1-C-(indol-3-yl)glycerol 3-phosphate | C-(3-Indolyl)-glycerol 3-phosphate <-> Glyceraldehyde 3-phosphate + Indole | cytosol | 4.2.1.20 | U31_RS08540 and U31_RS08545 | -
TRPS2: tryptophan synthase (indole) | Indole + L-serine -> Water + L-tryptophan | cytosol | 4.2.1.122, 4.2.1.20 | U31_RS08540 and U31_RS08545 | -
ANS2: anthranilate synthase 2 | chorismate + Ammonium -> anthranilate + Water + proton + Pyruvate | cytosol | 4.1.3.27 | U31_RS08515 and U31_RS08520 | -